One subsystem of SRR9274617.asm1 (Gibbons-Lab/2021_microbiome_course_data), a genome-scale metabolic model of an organism or community that the file does not name: 3 reactions and 2 genes.
The model file names no subsystems; reactions are grouped by the subsystem or pathway that their identifiers have in BiGG, VMH, KEGG or MetaCyc, so a group may be only a fragment of its pathway.

- N-Acetyl-D-glucosamine 1-phosphate + UTP + H+ => Diphosphate + UDP-N-acetyl-D-glucosamine in the cytosol. UDP-N-acetylglucosamine diphosphorylase, encoded by k141_37_282.
- Phosphoenolpyruvate + UDP-N-acetyl-D-glucosamine => Phosphate + UDP-N-acetyl-3-O-(1-carboxyvinyl)-D-glucosamine in the cytosol. UDP-N-acetylglucosamine 1-carboxyvinyltransferase, encoded by k141_41_12.
- Undecaprenyl-diphospho-N-acetylmuramoyl-L-alanyl-gamma-D-glutamyl-L-lysyl-D-alanyl-D-alanine + UDP-N-acetyl-D-glucosamine <=> Undecaprenyl-diphospho-N-acetylmuramoyl-(N-acetylglucosamine)-L-alanyl-gamma-D-glutamyl-L-lysyl-D-alanyl-D-alanine + UDP + H+ in the cytosol. UDP-N-acetylglucosamine-N-acetylmuramyl-(pentapeptide)pyrophosphoryl-undecaprenol N-acetylglucosamine transferase, no gene assigned.

Subsystem: Cell Wall/Membrane/Envelope Metabolism